One subsystem of Model Exported from COBRA Toolbox (emilpaulitz/PCM), a genome-scale metabolic model of Arabidopsis thaliana: 4 reactions and 1 gene.

1. amylase, EC 3.2.1.1, 3.2.1.2
   H2O, water + Starch, X+5 glucose units -> Maltose + Starch, X+3 glucose units  (chloroplast)

2. disproportionating enzyme, EC 2.4.1.25
   Maltose + Starch, X+1 glucose units -> Glucose + Starch, X+2 glucose units  (chloroplast)
   Genes: LOC4343975

3. disproportionating enzyme, EC 2.4.1.25
   Maltose + Starch, X+2 glucose units -> Glucose + Starch, X+3 glucose units  (chloroplast)
   Genes: LOC4343975

4. disproportionating enzyme, EC 2.4.1.25
   2 Starch, X+3 glucose units -> Glucose + Starch, X+5 glucose units  (chloroplast)
   Genes: LOC4343975

Subsystem: starch degradation